One subsystem of filtered-Reactions.tbl (DriesClose/Validation-PaRMMoSaHN), a genome-scale metabolic model of an organism or community that the file does not name: 10 reactions and 8 genes.

1. acetyl-CoA:phosphate acetyltransferase, EC 2.3.1.8
   Phosphate + Acetyl-CoA <-> CoA + Acetylphosphate  (cytosol)
   Genes: EGBHEG_19485

2. ATP:acetate phosphotransferase, EC 2.7.2.1
   ATP + Acetate <-> ADP + Acetylphosphate  (cytosol)
   Genes: EGBHEG_19490

3. 5,10-methylenetetrahydrofolate:NADP+ oxidoreductase, EC 1.5.1.5
   NADP + 5-10-Methylenetetrahydrofolate <-> NADPH + 5-10-Methenyltetrahydrofolate  (cytosol)
   Genes: EGBHEG_22050

4. 5,10-Methenyltetrahydrofolate 5-hydrolase(decyclizing), EC 3.5.4.9
   H2O + 5-10-Methenyltetrahydrofolate <-> H+ + 10-Formyltetrahydrofolate  (cytosol)
   Genes: EGBHEG_22050

5. Guanine aminohydrolase, EC 3.5.4.3
   H2O + H+ + Guanine -> NH3 + XAN  (cytosol)
   Genes: EGBHEG_01140 or EGBHEG_25045

6. L-serine ammonia-lyase, EC 4.3.1.17, 4.2.1.13
   L-Serine -> Pyruvate + NH3  (cytosol)
   Genes: EGBHEG_08835 and EGBHEG_08840

7. L-Serine hydro-lyase (deaminating), EC 4.3.1.17, 4.2.1.13
   L-Serine <-> H2O + Dehydroalanine  (cytosol)
   Genes: EGBHEG_08835 and EGBHEG_08840

8. 2-Aminoacrylate aminohydrolase, EC 4.3.1.17, 4.2.1.13
   H2O + Dehydroalanine -> Pyruvate + NH3  (cytosol)
   Genes: EGBHEG_08835 and EGBHEG_08840

9. 5,10-Methylenetetrahydrofolate:glycine hydroxymethyltransferase, EC 2.1.2.1
   H2O + Glycine + 5-10-Methylenetetrahydrofolate <-> L-Serine + Tetrahydrofolate  (cytosol)
   Genes: EGBHEG_00590

10. 5,10-methylenetetrahydromethanopterin:glycine hydroxymethyltransferase, EC 2.1.2.1
   L-Serine + H4MPT -> H2O + Glycine + 5,10-Methylenetetrahydromethanopterin  (cytosol)
   Genes: EGBHEG_00590

Subsystem: purine nucleobases degradation II (anaerobic)